Drug metabolism in Homo sapiens (part 4 of 4)
Subsystem of blankName (saracardoso/Metabolic_Models), a genome-scale metabolic model of Homo sapiens. It holds 572 reactions and 55 genes.

- carboxy-gliclazide [cytosol] -> carboxy-gliclazide [extracellular]. excretion of carboxy-gliclazide into hepatic vein, no gene assigned. PMID 8825191. Closed in the default model.
- H+ + NADPH + O2 + cerivastatin-M1 -> H2O + NADP+ + cerivastatin-M24 in the endoplasmic reticulum. hydroxylation of cerivastatin-M1 to M24 in hepatocytes (EC 1.14.14.1, 1.14.13.-), encoded by CYP2C8 or CYP3A4. PMID 10976657, 12433802, 9172950, 10976657, 20739906, 9804052, 11129127. Closed in the default model.
- cerivastatin-M24 [endoplasmic reticulum] -> cerivastatin-M24 [cytosol]. CRVSM24itr, no gene assigned. Closed in the default model.
- ATP [cytosol] + H2O [cytosol] + cerivastatin-M24 [cytosol] -> ADP [cytosol] + H+ [cytosol] + Pi [cytosol] + cerivastatin-M24 [extracellular]. efflux of cerivastatin-M24 into bile, encoded by ABCG2. Closed in the default model.
- cerivastatin-M24 [cytosol] -> cerivastatin-M24 [extracellular]. exit of cerivastatin-M24 into hepatic vein, no gene assigned. PMID 10976657. Closed in the default model.
- cerivastatin-M1 [cytosol] -> cerivastatin-M1 [extracellular]. exit of cerivastatin-M1 into hepatic vein, no gene assigned. PMID 10976657. Closed in the default model.
- 2 H+ + NADPH + O2 + SAH + cerivastatin-M23 -> H2O2 + NADP+ + SAM + cerivastatin-M24 in the endoplasmic reticulum. demethylation of cerivastatin-M23 to M24 in hepatocytes (EC 1.14.14.1, 1.14.13.-), encoded by CYP2C8 or CYP3A4. PMID 10976657, 12433802, 9172950, 10976657, 20739906, 9804052, 11129127. Closed in the default model.
- ATP [cytosol] + H2O [cytosol] + cerivastatin [extracellular] -> ADP [cytosol] + H+ [cytosol] + Pi [cytosol] + cerivastatin [cytosol]. cerivastatin uptake by hepatocytes by active transport, no gene assigned. PMID 10976657. Closed in the default model.
- ATP [cytosol] + H2O [cytosol] + cerivastatin [cytosol] -> ADP [cytosol] + H+ [cytosol] + Pi [cytosol] + cerivastatin [extracellular]. efflux of cerivastatin by P-gp or BCRP from the enterocytes into lumen (EC 3.6.3.44), encoded by ABCB1 or ABCG2. PMID 20103563. Closed in the default model.
- cerivastatin [extracellular] -> cerivastatin [cytosol]. cerivastatin uptake by enterocytes, no gene assigned. PMID 10976657. Closed in the default model.
- cerivastatin [cytosol] -> cerivastatin [endoplasmic reticulum]. CRVSitr, no gene assigned. Closed in the default model.
- 2 H+ + NADPH + O2 + SAH + cerivastatin -> H2O2 + NADP+ + SAM + cerivastatin-M1 in the endoplasmic reticulum. demethylation of cerivastatin to M1 in hepatocytes (EC 1.14.14.1, 1.14.13.-), encoded by CYP2C8 or CYP3A4. PMID 12433802, 9172950, 10976657, 20739906, 9804052, 11129127. Closed in the default model.
- UDP-glucuronate + cerivastatin-M1 -> H+ + UDP + cerivastatin-M1-glucuronide in the endoplasmic reticulum. glucuronidation of cerivastatin-M1 (EC 2.4.1.17), encoded by UGT1A1 or UGT1A3. PMID 9172950, 11950779, 15801541.
- H2O + cerivastatin-M1-glucuronide -> glucuronate + cerivastatin-M1 in the endoplasmic reticulum. beta-glucuronidase of cerivastatin-M1-glucuronide to M1 form (EC 3.2.1.31), encoded by GUSB. PMID 9172950, 11950779, 15801541.
- SAM + cerivastatin-M1-glucuronide -> glucuronate + H+ + SAH + cerivastatin-M22 in the endoplasmic reticulum. spontaneous conversion of glucuronide to cerivastatin-M22 in hepatocytes, no gene assigned. PMID 9172950, 11950779, 15801541. Closed in the default model.
- cerivastatin-M22 [endoplasmic reticulum] -> cerivastatin-M22 [cytosol]. CRVSM22itr, no gene assigned. Closed in the default model.
- H+ + H2O + SAH + cerivastatin-M22 -> SAM + cerivastatin-M1 in the cytosol. de-lactonization of cerivastatin-M22 to cerivastatin-M1 in hepatocytes, no gene assigned. PMID 9172950, 11950779, 15801541. Closed in the default model.
- ATP [cytosol] + H2O [cytosol] + cerivastatin-M1 [cytosol] -> ADP [cytosol] + H+ [cytosol] + Pi [cytosol] + cerivastatin-M1 [extracellular]. efflux of cerivastatin-M1 into bile, encoded by ABCG2. Closed in the default model.
- H+ + NADPH + O2 + cerivastatin -> H2O + NADP+ + cerivastatin-M23 in the endoplasmic reticulum. hydroxylation of cerivastatin to M23 in hepatocytes (EC 1.14.14.1), encoded by CYP2C8. PMID 12433802, 9172950, 10976657, 20739906, 9804052, 11129127. Closed in the default model.
- UDP-glucuronate + cerivastatin-M23 -> H+ + UDP + cerivastatin-M23-glucuronide in the endoplasmic reticulum. glucuronidation of cerivastatin-M23 (EC 2.4.1.17), encoded by UGT1A1 or UGT1A3. PMID 9172950, 11950779, 15801541.
- H2O + cerivastatin-M23-glucuronide -> glucuronate + cerivastatin-M23 in the endoplasmic reticulum. beta-glucuronidase of cerivastatin-M23-glucuronide to M23 form (EC 3.2.1.31), encoded by GUSB. PMID 9172950, 11950779, 15801541.
- SAM + cerivastatin-M23-glucuronide -> glucuronate + H+ + SAH + cerivastatin-M31 in the endoplasmic reticulum. spontaneous conversion of glucuronide to cerivastatin-M31 in hepatocytes, no gene assigned. PMID 9172950, 11950779, 15801541. Closed in the default model.
- HCO3- [cytosol] + cerivastatin [extracellular] -> HCO3- [extracellular] + cerivastatin [cytosol]. cerivastatin uptake by hepatocytes, encoded by SLCO1B1. Closed in the default model.
- cyclosporine [extracellular] <-> cyclosporine [cytosol]. uptake of cyclosporine by the enterocytes, no gene assigned. PMID 1540489.
- ATP [cytosol] + H2O [cytosol] + cyclosporine [cytosol] -> ADP [cytosol] + H+ [cytosol] + Pi [cytosol] + cyclosporine [extracellular]. efflux of cyclosporine by P-gp from the enterocytes into lumen (EC 3.6.3.44), encoded by ABCB1. PMID 20103563. Closed in the default model.
- cyclosporine [cytosol] <-> cyclosporine [endoplasmic reticulum]. CSAitr, no gene assigned.
- CoA + H2O + NAD+ + fluvastatin -> acetyl-CoA + H+ + H2O2 + NADH + deoxy-fluvastatin-dinor in the peroxisome. formation of deoxy-fluvastatin-dinor (EC 1.3.3.6, 4.2.1.17, 1.1.1.35, 2.3.1.16), encoded by ACAA1 or EHHADH or HSD17B4 or ACOX1. PMID 9804052, 8104114. Closed in the default model.
- 4 H+ + NADPH + O2 + 3 SAH + fluvastatin -> H2O2 + NADP+ + 3 SAM + N-desisopropyl-fluvastatin in the endoplasmic reticulum. oxidation of fluvastatin to N-desisopropyl-fluvastatin in hepatocytes (EC 1.14.13.-), encoded by CYP2C9. PMID 10064574, 11368292, 8104114, 9804052. Closed in the default model.
- ATP [cytosol] + H2O [cytosol] + dehydro-gliclazide [cytosol] -> ADP [cytosol] + H+ [cytosol] + Pi [cytosol] + dehydro-gliclazide [extracellular]. excretion of dehydro-gliclazide into bile, no gene assigned. PMID 1794262. Closed in the default model.
- NADP+ + Gliclazide -> H+ + NADPH + dehydro-gliclazide in the cytosol. dehydrogenation of gliclazide to dehydro-gliclazide in hepatocytes, no gene assigned. PMID 8825191. Closed in the default model.
- dehydro-gliclazide [cytosol] -> dehydro-gliclazide [extracellular]. excretion of dehydro-gliclazide into hepatic vein, no gene assigned. PMID 8825191. Closed in the default model.
- 6 H+ + NADPH + 5 SAH + pravastatin -> 2 H2O + NADP+ + 5 SAM + desacyl dehydro-pravastatin in the endoplasmic reticulum. oxidation of pravastatin to desacyl pravastatin in hepatocytes (EC 1.14.13.-), encoded by CYP3A4. PMID 9929499, 1680649, 9804052, 11192474. Closed in the default model.
- desacyl dehydro-pravastatin [endoplasmic reticulum] -> desacyl dehydro-pravastatin [cytosol]. DSPVSitr, no gene assigned. Closed in the default model.
- ATP [cytosol] + H2O [cytosol] + desacyl dehydro-pravastatin [cytosol] -> ADP [cytosol] + H+ [cytosol] + Pi [cytosol] + desacyl dehydro-pravastatin [extracellular]. efflux of desacyl dehydro-pravastatin into bile, encoded by ABCC2 or ABCB11 or ABCG2. PMID 16714062, 17177112. Closed in the default model.
- desacyl dehydro-pravastatin [cytosol] -> desacyl dehydro-pravastatin [extracellular]. exit of desacyl dehydro-pravastatin into hepatic vein, no gene assigned. PMID 1680649, 11192473, 9804052, 16714062, 18563955. Closed in the default model.
- 3 H+ + O2 + 3 SAH + Tacrolimus -> 3 SAM + 31-O-Desmethyl,19-Hydroxy,37, 39-Epoxy-tacrolimus in the endoplasmic reticulum. formation of epoxy derivative of tacrolimus in hepatocytes, no gene assigned. PMID 12190331, 7536652, 17965516, 16501005. Closed in the default model.
- UDP-glucuronate + fluvastatin -> H+ + UDP + fluvstatin-glucuronide in the endoplasmic reticulum. glucuronidation of fluvastatin, no gene assigned. PMID 15801541, 11950779, 8104114. Closed in the default model.
- fluvstatin-glucuronide -> glucuronate + trans-lactone-fluvastatin in the endoplasmic reticulum. spontaneous conversion of glucuronide to trans-lactone-fluvastatin in hepatocytes, no gene assigned. PMID 15801541, 11950779, 8104114. Closed in the default model.
- H2O + trans-lactone-fluvastatin -> fluvastatin in the endoplasmic reticulum. hydrolysis of lactone to fluvastatin in hepatocytes, no gene assigned. PMID 15801541, 11950779, 8104114. Closed in the default model.
- trans-lactone-fluvastatin [endoplasmic reticulum] -> trans-lactone-fluvastatin [cytosol]. TLACFVSitr, no gene assigned. Closed in the default model.
- trans-lactone-fluvastatin [cytosol] -> trans-lactone-fluvastatin [extracellular]. exit of trans-lactone-fluvastatin into hepatic vein for excretion in urine, no gene assigned. PMID 8104114, 11368292. Closed in the default model.
- ATP [cytosol] + H2O [cytosol] + fluvastatin [cytosol] -> ADP [cytosol] + H+ [cytosol] + Pi [cytosol] + fluvastatin [extracellular]. efflux of fluvastatin into bile for excretion into faeces, no gene assigned. Closed in the default model.
- HCO3- [cytosol] + fluvastatin [extracellular] -> HCO3- [extracellular] + fluvastatin [cytosol]. uptake of fluvastatin by enterocytes, encoded by SLCO2B1. Closed in the default model.
- fluvastatin [cytosol] -> fluvastatin [extracellular]. efflux of fluvastatin from enterocytes into portal blood, no gene assigned. PMID 11368292. Closed in the default model.
- fluvastatin -> threo-isomer of fluvastain in the cytosol. threo isomer formation of fluvastatin, no gene assigned. PMID 8104114. Closed in the default model.
- threo-isomer of fluvastain [cytosol] -> threo-isomer of fluvastain [extracellular]. exit of threo-isomer of fluvastain into hepatic vein for excretion in urine, no gene assigned. PMID 8104114, 11368292. Closed in the default model.
- fluvastatin [cytosol] -> fluvastatin [peroxisome]. FVSitx, no gene assigned. Closed in the default model.
- ATP + CoA + fluvastatin -> AMP + PPi + fluvastatin-CoA form in the cytosol. FVSCOAhc, no gene assigned. Closed in the default model.
- fluvastatin-CoA form [cytosol] -> fluvastatin-CoA form [peroxisome]. FVSCOAitx, no gene assigned. Closed in the default model.
- 4 CoA + 2 H2O + 4 NAD+ + NADPH + 2 O2 + fluvastatin-CoA form -> 4 acetyl-CoA + 3 H+ + 2 H2O2 + 4 NADH + NADP+ + des-isoproylpropionic-acid-fluvastatin-CoA in the peroxisome. beta oxidation (4 cycles) & CYP oxidation of fluvastatin-CoA to des-isoproylpropionic-acid-fluvastatin-CoA in hepatocytes (EC 1.3.3.6, 4.2.1.17, 1.1.1.35, 2.3.1.16, 1.14.13.-), encoded by ACAA1 or EHHADH or HSD17B4 or CYP2C9 or ACOX1. PMID 9804052, 8104114. Closed in the default model.
- des-isoproylpropionic-acid-fluvastatin-CoA [peroxisome] -> des-isoproylpropionic-acid-fluvastatin-CoA [cytosol]. PROFVSCOAitx, no gene assigned. Closed in the default model.
- H2O + 2 SAM + des-isoproylpropionic-acid-fluvastatin-CoA -> CoA + 2 H+ + 2 SAH + des-isoproylpropionic-acid-fluvastatin in the cytosol. thioesterase/ hydrolase for release of des-isoproylpropionic-acid-fluvastatin in hepatocytes, no gene assigned. PMID 9804052, 8104114. Closed in the default model.
- des-isoproylpropionic-acid-fluvastatin [cytosol] -> des-isoproylpropionic-acid-fluvastatin [extracellular]. exit of des-isoproylpropionic-acid-fluvastatin into hepatic vein, no gene assigned. PMID 8104114, 11368292. Closed in the default model.
- fluvastatin [cytosol] -> fluvastatin [endoplasmic reticulum]. FVSitr, no gene assigned. Closed in the default model.
- ATP [cytosol] + H2O [cytosol] + Gliclazide [cytosol] -> ADP [cytosol] + H+ [cytosol] + Pi [cytosol] + Gliclazide [extracellular]. excretion of gliclazide into bile, no gene assigned. PMID 1794262. Closed in the default model.
- Gliclazide [extracellular] -> Gliclazide [cytosol]. uptake of gliclazide into enterocytes, no gene assigned. PMID 18844675, 1794262. Closed in the default model.
- Gliclazide [cytosol] -> Gliclazide [endoplasmic reticulum]. GLZitr, no gene assigned. Closed in the default model.
- H+ + NADPH + O2 + Gliclazide -> H2O + NADP+ + Methyl-hydroxy-gliclazide in the endoplasmic reticulum. oxidation of gliclazide to methyl-hydroxy-gliclazide in hepatocytes (EC 1.14.13.-, 1.14.14.1), encoded by CYP2C18 or CYP2C9 or CYP2C19. PMID 18204476, 1794262, 17517049, 8825191, 3984386. Closed in the default model.
- Methyl-hydroxy-gliclazide [endoplasmic reticulum] -> Methyl-hydroxy-gliclazide [cytosol]. MHGLZitr, no gene assigned. Closed in the default model.
- ATP [cytosol] + H2O [cytosol] + Methyl-hydroxy-gliclazide [cytosol] -> ADP [cytosol] + H+ [cytosol] + Pi [cytosol] + Methyl-hydroxy-gliclazide [extracellular]. excretion of Methyl-hydroxy-gliclazide into bile, no gene assigned. PMID 1794262. Closed in the default model.
- Methyl-hydroxy-gliclazide [cytosol] -> Methyl-hydroxy-gliclazide [extracellular]. excretion of Methyl-hydroxy-gliclazide into hepatic vein, no gene assigned. PMID 8825191. Closed in the default model.
- O2 + Losartan -> H+ + H2O + Losartan-E3174/ losartan-M6 in the endoplasmic reticulum. oxidation of losartan to active metabolite EXP3174 (M6) in hepatocytes (EC 1.14.13.-), encoded by CYP2C9 or CYP3A4. PMID 16029066, 7736913, 1352222, 8529329, 7736926, 11408373. Closed in the default model.
- UDP-glucuronate + Losartan-E3174/ losartan-M6 -> UDP + Losartan-M4 (glucuronide derivative) in the endoplasmic reticulum. glucuronidation of losartan-M6 to losartan-M4 in hepatocytes, no gene assigned. PMID 16029066, 1352222, 18378273. Closed in the default model.
- Losartan-E3174/ losartan-M6 [endoplasmic reticulum] -> Losartan-E3174/ losartan-M6 [cytosol]. LST4EXPitr, no gene assigned. Closed in the default model.
- chloride [cytosol] + Losartan-E3174/ losartan-M6 [extracellular] -> chloride [extracellular] + Losartan-E3174/ losartan-M6 [cytosol]. uptake of Losartan-E3174 into hepatocytes, no gene assigned. PMID 12024214. Closed in the default model.
- chloride [extracellular] + Torasemide-M1 [cytosol] -> chloride [cytosol] + Torasemide-M1 [extracellular]. efflux of Torasemide-M1 into hepatic vein, no gene assigned. PMID 9474471. Closed in the default model.
- chloride [cytosol] + Losartan-N2-glucuronide / Losartan-M7 [extracellular] -> chloride [extracellular] + Losartan-N2-glucuronide / Losartan-M7 [cytosol]. uptake of Losartan-N2-glucuronide / Losartan-M7 into hepatocytes, no gene assigned. PMID 12024214. Closed in the default model.
- chloride [extracellular] + Torasemide-M3 [cytosol] -> chloride [cytosol] + Torasemide-M3 [extracellular]. efflux of Torasemide-M3 into hepatic vein, no gene assigned. PMID 9474471. Closed in the default model.
- chloride [cytosol] + Losartan [extracellular] -> chloride [extracellular] + Losartan [cytosol]. uptake of losartan via antiport into enterocytes, no gene assigned. PMID 12024214. Closed in the default model.
- chloride [extracellular] + Torasemide-M5 [cytosol] -> chloride [cytosol] + Torasemide-M5 [extracellular]. efflux of Torasemide-M5 into hepatic vein, no gene assigned. PMID 9474471. Closed in the default model.
- chloride [extracellular] + Torasemide [cytosol] -> chloride [cytosol] + Torasemide [extracellular]. efflux of Torasemide into hepatic vein, no gene assigned. PMID 9474471. Closed in the default model.
- HCO3- [cytosol] + Torasemide [extracellular] -> HCO3- [extracellular] + Torasemide [cytosol]. uptake of torasemide into enterocytes via antiport, no gene assigned. Closed in the default model.
- Torasemide [cytosol] -> Torasemide [endoplasmic reticulum]. TMDitr, no gene assigned. Closed in the default model.
- H+ + NADPH + O2 + Torasemide -> H2O + NADP+ + Torasemide-M1 in the endoplasmic reticulum. tolyl methylhydroxylation of torasemide in hepatocytes (EC 1.14.13.-), encoded by CYP2C9. PMID 7891318, 9474471, 15592327, 16969365, 19442083. Closed in the default model.
- O2 + Torasemide-M1 -> H+ + H2O + Torasemide-M5 in the endoplasmic reticulum. oxidation of torasemide-M1 to M5 in hepatocytes (EC 1.14.13.-), encoded by CYP2C9. PMID 7891318, 9474471, 15592327, 16969365, 19442083. Closed in the default model.
- Torasemide-M1 [endoplasmic reticulum] -> Torasemide-M1 [cytosol]. TMDM1itr, no gene assigned. Closed in the default model.
- H+ + NADPH + O2 + Torasemide -> H2O + NADP+ + Torasemide-M3 in the endoplasmic reticulum. hydroxylation of torasemide to torasemide-M3 in hepatocytes, no gene assigned. PMID 7891318, 9474471, 15592327, 16969365, 19442083. Closed in the default model.
- AKG [cytosol] + Na+ [extracellular] + Torasemide [extracellular] -> AKG [extracellular] + Na+ [cytosol] + Torasemide [cytosol]. uptake of torasemide into hepatocytes via OAT1, encoded by SLC22A6. PMID 15039295, 16934049, 15592327, 10919840. Closed in the default model.
- Torasemide [extracellular] -> Torasemide [cytosol]. uptake of torasemide into enterocytes via diffusion, no gene assigned. Closed in the default model.
- ATP [cytosol] + H2O [cytosol] + Losartan [cytosol] -> ADP [cytosol] + H+ [cytosol] + Pi [cytosol] + Losartan [extracellular]. efflux of losartan by P-gp from the enterocytes into lumen (EC 3.6.3.44), encoded by ABCB1. PMID 20103563. Closed in the default model.
- Losartan [extracellular] -> Losartan [cytosol]. uptake of losartan via diffusion into enterocytes, no gene assigned. PMID 10725273, 18824524. Closed in the default model.
- Losartan [cytosol] -> Losartan [endoplasmic reticulum]. LSTNitr, no gene assigned. Closed in the default model.
- UDP-glucuronate + Losartan -> UDP + Losartan-N1-glucuronide in the endoplasmic reticulum. formation of losartan-N1-glucuronide in hepatocytes (EC 2.4.1.17), encoded by UGT1A10. PMID 18378273. Closed in the default model.
- H+ + NADPH + O2 + Losartan -> H2O + NADP+ + Losartan-M1 in the endoplasmic reticulum. oxidation of losartan to Losartan-M1 in hepatocytes (EC 1.14.13.-), encoded by CYP2C9 or CYP3A4. PMID 16029066, 1352222, 18378273. Closed in the default model.
- H+ + NADPH + O2 + Losartan -> H2O + NADP+ + Losartan-M2 in the endoplasmic reticulum. oxidation of losartan to Losartan-M2 in hepatocytes (EC 1.14.13.-), encoded by CYP2C9 or CYP3A4. PMID 16029066, 1352222, 18378273. Closed in the default model.
- H+ + NADPH + O2 + Losartan -> H2O + NADP+ + Losartan-M5 in the endoplasmic reticulum. oxidation of losartan to Losartan-M5 in hepatocytes (EC 1.14.13.-), encoded by CYP2C9 or CYP3A4. PMID 16029066, 1352222, 18378273. Closed in the default model.
- UDP-glucuronate + Losartan -> UDP + Losartan-N2-glucuronide / Losartan-M7 in the endoplasmic reticulum. glucuronidation of losartan to losartan-M7/Losartan-N2-glucuronide in hepatocytes (EC 2.4.1.17), encoded by UGT2B7 or UGT2B17 or UGT1A9 or UGT1A1 or UGT1A8 or UGT1A10 or UGT1A3 or UGT1A7 or UGT1A4. PMID 16029066, 1352222, 18378273. Closed in the default model.
- Losartan-N2-glucuronide / Losartan-M7 [endoplasmic reticulum] -> Losartan-N2-glucuronide / Losartan-M7 [cytosol]. LSTNM7itr, no gene assigned. Closed in the default model.
- ATP + lovastatin-hydroxyacid form -> AMP + PPi + lovastatin lactone form in the cytosol. reconversion of open acid form to lactone form of lovastatin, no gene assigned. PMID 11560866, 7905377, 11950779. Closed in the default model.
- H2O + lovastatin lactone form -> H+ + lovastatin-hydroxyacid form in the cytosol. conversion of pro-durg lovastatin to active hydroxyacid form in hepatocytes (EC 3.1.1.2), encoded by PON3. PMID 9929499, 15772423, 1929403.
- ATP [cytosol] + H2O [cytosol] + lovastatin-hydroxyacid form [cytosol] -> ADP [cytosol] + H+ [cytosol] + Pi [cytosol] + lovastatin-hydroxyacid form [extracellular]. efflux of lovastatin acid by P-gp from the enterocytes into lumen (EC 3.6.3.44), encoded by ABCB1. PMID 20103563. Closed in the default model.
- lovastatin-hydroxyacid form [cytosol] <-> lovastatin-hydroxyacid form [endoplasmic reticulum]. LVSTACIDitr, no gene assigned.
- H+ + NADPH + O2 + lovastatin-hydroxyacid form -> H2O + NADP+ + 6'-beta-hydroxy-lovastatin-acid form in the endoplasmic reticulum. hydroxylation of lovastatin-hydroxyacid form to 6-beta-hydroxy-lovastatin-acid form (EC 1.14.13.-, 1.14.14.1), encoded by CYP3A5 or CYP2C8 or CYP3A4. PMID 15998357.
- H+ + NADPH + O2 + lovastatin-hydroxyacid form -> 2 H2O + NADP+ + 6'-exomethylene-lovastatin-acid form in the endoplasmic reticulum. hydroxylation of lovastatin-hydroxyacid form to 6-beta-hydroxy-lovastatin-acid form (EC 1.14.13.-, 1.14.14.1), encoded by CYP3A5 or CYP2C8 or CYP3A4. PMID 15998357.
- ATP [cytosol] + H2O [cytosol] + lovastatin lactone form [cytosol] -> ADP [cytosol] + H+ [cytosol] + Pi [cytosol] + lovastatin lactone form [extracellular]. efflux of lovastatin lactone by P-gp from the enterocytes into lumen (EC 3.6.3.44), encoded by ABCB1. PMID 20103563. Closed in the default model.
- lovastatin lactone form [extracellular] <-> lovastatin lactone form [cytosol]. uptake of lovastatin by enterocytes, no gene assigned. PMID 16714062.
- lovastatin lactone form [cytosol] <-> lovastatin lactone form [endoplasmic reticulum]. LVSTitr, no gene assigned.
- H+ + NADPH + O2 + lovastatin lactone form -> H2O + NADP+ + 3''-hydroxy-lovastatin lactone form in the endoplasmic reticulum. oxidation of lovastatin to 3-hydroxy-lovastatin in hepatocytes (EC 1.14.13.-, 1.14.14.1), encoded by CYP3A5 or CYP2C8 or CYP3A4. PMID 1929403, 15998357, 11029845.
- 3''-hydroxy-lovastatin lactone form [endoplasmic reticulum] <-> 3''-hydroxy-lovastatin lactone form [cytosol]. 3HLVSTitr, no gene assigned.
- H+ + NADPH + O2 + lovastatin lactone form -> H2O + NADP+ + 6'-beta-hydroxy-lovastatin lactone form in the endoplasmic reticulum. oxidation of lovastatin to 6-beta-hydroxy-lovastatin in hepatocytes (EC 1.14.13.-, 1.14.14.1), encoded by CYP3A5 or CYP2C8 or CYP3A4. PMID 1929403, 15998357, 11029845.
- H+ + NADPH + O2 + lovastatin lactone form -> 2 H2O + NADP+ + 6'-exomethylene-lovastatin lactone form in the endoplasmic reticulum. oxidation of lovastatin to 6-exomethylene-lovastatin in hepatocytes (EC 1.14.13.-, 1.14.14.1), encoded by CYP3A5 or CYP2C8 or CYP3A4. PMID 1929403, 15998357, 11029845.
- Midazolam-glucuronide [cytosol] -> Midazolam-glucuronide [extracellular]. efflux of midazolam-glucuronide into hepatic vein, no gene assigned. PMID 18256203, 7199324. Closed in the default model.
- Midazolam [extracellular] <-> Midazolam [cytosol]. uptake of midazolam by enterocytes, no gene assigned. PMID 17498391.
- ATP [cytosol] + H2O [cytosol] + Midazolam [cytosol] -> ADP [cytosol] + H+ [cytosol] + Pi [cytosol] + Midazolam [extracellular]. efflux of midazolam by P-gp from the enterocytes into lumen (EC 3.6.3.44), encoded by ABCB1. PMID 12751631. Closed in the default model.
- Midazolam [cytosol] <-> Midazolam [endoplasmic reticulum]. MDZitr, no gene assigned.
- UDP-glucuronate + Midazolam -> UDP + Midazolam-glucuronide in the endoplasmic reticulum. MDZGLChr, no gene assigned. Closed in the default model.
- Midazolam-glucuronide [endoplasmic reticulum] -> Midazolam-glucuronide [cytosol]. MDZGLCitr, no gene assigned. Closed in the default model.
- ATP [cytosol] + H2O [cytosol] + pitavastatin [cytosol] -> ADP [cytosol] + H+ [cytosol] + Pi [cytosol] + pitavastatin [extracellular]. efflux of pitavastatin by BCRP from the enterocytes into lumen, encoded by ABCG2. Closed in the default model.
- HCO3- [cytosol] + pitavastatin [extracellular] -> HCO3- [extracellular] + pitavastatin [cytosol]. uptake of pitavastatin by enterocytes, encoded by SLCO1A2 or SLCO2B1. Closed in the default model.
- pitavastatin [cytosol] -> pitavastatin [extracellular]. efflux of pitavastatin from enterocytes into portal blood, no gene assigned. PMID 17721009, 17657716, 17086094. Closed in the default model.
- pitavastatin [cytosol] -> pitavastatin [endoplasmic reticulum]. PTVSTitr, no gene assigned. Closed in the default model.
- 2 UDP-glucuronate + pitavastatin -> 2 UDP + pitavastatin-glucuronide in the endoplasmic reticulum. glucuronidation of pitavastatin in hepatocytes (EC 2.4.1.17), encoded by UGT1A6 or UGT2B7 or UGT1A1 or UGT1A3 or UGT1A4. PMID 12519692, 15801541, 11950779. Closed in the default model.
- pitavastatin-glucuronide -> 2 glucuronate + pitavastatin-lactone in the endoplasmic reticulum. spontaneous conversion of glucuronide to lactone form of pitavastatin in hepatocytes, no gene assigned. PMID 12519692, 15801541, 11950779. Closed in the default model.
- 2 H2O + pitavastatin-lactone -> 2 H+ + pitavastatin in the endoplasmic reticulum. hydrolysis of latone to free acid form of pitavastatin in hepatocytes (EC 3.1.1.2), encoded by PON3. PMID 12519692, 15801541, 11950779. Closed in the default model.
- H+ + NADPH + 2 O2 + pitavastatin -> H2O2 + NADP+ + pitavastatin-M13 in the endoplasmic reticulum. oxidation of pitavastatin to pitavastatin-M13 in hepatocytes (EC 1.14.13.-, 1.14.14.1), encoded by CYP2C9 or CYP2C8. PMID 12519692, 10077432. Closed in the default model.
- pitavastatin-M13 [endoplasmic reticulum] -> pitavastatin-M13 [cytosol]. PTVSTM13itr, no gene assigned. Closed in the default model.
- pitavastatin-M13 [cytosol] -> pitavastatin-M13 [extracellular]. PTVSTM13te, no gene assigned. Closed in the default model.
- O2 + pitavastatin -> 2 H2O + pitavastatin-M3 in the endoplasmic reticulum. oxidation of pitavastatin to pitavastatin-M3 in hepatocytes (EC 1.14.13.-), encoded by CYP3A4. PMID 12519692, 10077432. Closed in the default model.
- pitavastatin-lactone [endoplasmic reticulum] -> pitavastatin-lactone [cytosol]. PTVSTLACitr, no gene assigned. Closed in the default model.
- pitavastatin-lactone [cytosol] -> pitavastatin-lactone [extracellular]. exit of pravastatin-lactone into hepatic vein, no gene assigned. PMID 12519692, 22356292. Closed in the default model.
- ATP [cytosol] + H2O [cytosol] + pravastatin [cytosol] -> ADP [cytosol] + H+ [cytosol] + Pi [cytosol] + pravastatin [extracellular]. pravastatin efflux into lumen for excretion into feces, encoded by ABCC2 or ABCG2. PMID 17177112. Closed in the default model.
- H+ [extracellular] + pravastatin [extracellular] -> H+ [cytosol] + pravastatin [cytosol]. uptake of pravastatin by enterocytes via proton coupled mechanism, no gene assigned. PMID 11192473, 1680649, 11192473. Closed in the default model.
- pravastatin [cytosol] -> pravastatin [extracellular]. pravastatin exit into portal blood, no gene assigned. PMID 11192473. Closed in the default model.
- HCO3- [cytosol] + pravastatin [extracellular] -> HCO3- [extracellular] + pravastatin [cytosol]. uptake of pravastatin by enterocytes, encoded by SLCO2B1. PMID 12724351. Closed in the default model.
- pravastatin [cytosol] -> pravastatin [endoplasmic reticulum]. PVSitr, no gene assigned. Closed in the default model.
- UDP-glucuronate + pravastatin -> H+ + UDP + pravastatin glucuronide in the endoplasmic reticulum. glucuronidation of pravastatin in hepatocytes, no gene assigned. PMID 1680649, 11950779. Closed in the default model.
- pravastatin glucuronide [endoplasmic reticulum] -> pravastatin glucuronide [cytosol]. PVSGLUCitr, no gene assigned. Closed in the default model.
- ATP [cytosol] + H2O [cytosol] + pravastatin glucuronide [cytosol] -> ADP [cytosol] + H+ [cytosol] + Pi [cytosol] + pravastatin glucuronide [extracellular]. efflux of pravastatin glucuronide into bile, encoded by ABCC2 or ABCB11 or ABCG2. PMID 16714062, 17177112. Closed in the default model.
- pravastatin glucuronide [cytosol] -> pravastatin glucuronide [extracellular]. exit of pravastatin glucuronide into hepatic vein, no gene assigned. PMID 1680649, 11192473, 9804052, 16714062, 18563955. Closed in the default model.
- 2 H+ + 2 NADPH + 2 O2 + pravastatin -> H2O2 + 2 NADP+ + triol metabolite of pravastatin in the endoplasmic reticulum. formation of triol metabolite of pravastatin in hepatocytes (EC 1.14.13.-), encoded by CYP3A4. PMID 9929499, 1680649, 9804052, 11192474. Closed in the default model.
- triol metabolite of pravastatin [endoplasmic reticulum] -> triol metabolite of pravastatin [cytosol]. TRIPVSitr, no gene assigned. Closed in the default model.
- ATP [cytosol] + H2O [cytosol] + triol metabolite of pravastatin [cytosol] -> ADP [cytosol] + H+ [cytosol] + Pi [cytosol] + triol metabolite of pravastatin [extracellular]. efflux of triol metabolite of pravastatin into bile, encoded by ABCC2 or ABCB11 or ABCG2. PMID 16714062, 17177112. Closed in the default model.
- triol metabolite of pravastatin [cytosol] -> triol metabolite of pravastatin [extracellular]. exit of triol metabolite of pravastatin into hepatic vein, no gene assigned. PMID 1680649, 11192473, 9804052, 16714062, 18563955. Closed in the default model.
- ATP [cytosol] + H2O [cytosol] + simvastatin dihydroxy acid form [cytosol] -> ADP [cytosol] + H+ [cytosol] + Pi [cytosol] + simvastatin dihydroxy acid form [extracellular]. efflux of simvastatin dihydroxy acid form into bile, encoded by ABCB1. Closed in the default model.
- H2O + simvastatin-acyl-glucuronide -> glucuronate + H+ + simvastatin dihydroxy acid form in the endoplasmic reticulum. beta-glucuronidation of simvastatin-acyl-glucuronide to simvastatin dihydroxy acid form (EC 3.2.1.31), encoded by GUSB. PMID 11950779.
- UDP-glucuronate + simvastatin dihydroxy acid form -> UDP + simvastatin-acyl-glucuronide in the endoplasmic reticulum. glucuronidation of the open acid form of simvastatin (EC 2.4.1.17), encoded by UGT1A1 or UGT1A3. PMID 11950779.
- simvastatin-acyl-glucuronide -> glucuronate + simvastatin lactone form in the endoplasmic reticulum. spontaneous conversion of glucuronide to lactone form of simvastatin, no gene assigned. PMID 11950779. Closed in the default model.
- simvastatin dihydroxy acid form [cytosol] -> simvastatin dihydroxy acid form [extracellular]. efflux of simvastatin dihydroxy acid form into hepatic vein, no gene assigned. PMID 1971563. Closed in the default model.
- ATP [cytosol] + H2O [cytosol] + simvastatin lactone form [cytosol] -> ADP [cytosol] + H+ [cytosol] + Pi [cytosol] + simvastatin lactone form [extracellular]. efflux of simvastatin by P-gp from the enterocytes into lumen (EC 3.6.3.44), encoded by ABCB1. PMID 15616150. Closed in the default model.
- simvastatin lactone form [extracellular] -> simvastatin lactone form [cytosol]. uptake of simvastatin by enterocytes, no gene assigned. PMID 16714062. Closed in the default model.
- H2O + simvastatin lactone form -> H+ + simvastatin dihydroxy acid form in the cytosol. conversion of simvastatin pro-drug to active form (EC 3.1.1.2), encoded by PON3. PMID 1976071, 9321523, 1971563, 11950779. Closed in the default model.
- ATP + simvastatin dihydroxy acid form -> AMP + PPi + simvastatin lactone form in the cytosol. conversion of open acid form to lactone form of simvastatin, no gene assigned. PMID 11950779. Closed in the default model.
- simvastatin lactone form [cytosol] -> simvastatin lactone form [endoplasmic reticulum]. SMVitr, no gene assigned. Closed in the default model.
- simvastatin dihydroxy acid form [cytosol] -> simvastatin dihydroxy acid form [endoplasmic reticulum]. SMVACIDitr, no gene assigned. Closed in the default model.
- HCO3- [cytosol] + simvastatin lactone form [extracellular] -> HCO3- [extracellular] + simvastatin lactone form [cytosol]. uptake of simvastatin by hepatocytes, encoded by SLCO1B1. PMID 21245207, 19785645, 21942630. Closed in the default model.
- Tacrolimus [extracellular] <-> Tacrolimus [cytosol]. uptake of tacrolimus by enterocytes, no gene assigned. PMID 12676880.
- ATP [cytosol] + H2O [cytosol] + Tacrolimus [cytosol] -> ADP [cytosol] + H+ [cytosol] + Pi [cytosol] + Tacrolimus [extracellular]. efflux of tacrolimus into intestinal lumen by P-gp, encoded by ABCB1. Closed in the default model.
- Tacrolimus [cytosol] <-> Tacrolimus [endoplasmic reticulum]. TACRitr, no gene assigned.